One subsystem of EMBL GEMs Staphylococcus epidermidis ATCC 12228, a genome-scale metabolic model of Staphylococcus epidermidis ATCC 12228: 5 reactions and 6 genes.
The model file names no subsystems; reactions are grouped by the subsystem or pathway that their identifiers have in BiGG, VMH, KEGG or MetaCyc, so a group may be only a fragment of its pathway.

reaction | equation | compartment | EC | gene rule | PMID
Alanine racemase | L-Alanine <=> D-Alanine | cytosol | 5.1.1.1 | NP_764634.1 or NP_765229.1 | -
L-alanine transaminase | 2-Oxoglutarate + L-Alanine <=> L-Glutamate + Pyruvate | cytosol | 2.6.1.2 | NP_765818.1 | -
Aspartate transaminase | 2-Oxoglutarate + L-Aspartate <=> L-Glutamate + Oxaloacetate | cytosol | 2.6.1.1 | NP_765182.1 | -
L-asparaginase | L-Asparagine + H2O => L-Aspartate + Ammonium | cytosol | 3.5.1.38 | NP_764722.1 | -
Asparagine synthase (glutamine-hydrolysing) | L-Aspartate + ATP + L-Glutamine + H2O => AMP + L-Asparagine + L-Glutamate + H+ + Diphosphate | cytosol | 6.3.5.4 | NP_764323.1 | -

Genes: NP_764634.1, NP_765229.1, NP_765818.1, NP_764722.1, NP_764323.1, NP_765182.1

Subsystem: Alanine and Aspartate Metabolism